Escherichia coli str. K-12 substr. MG1655 (brsynth/rpExtractSink): metacyc:formaldehyde assimilation I (serine pathway)
Organism: Escherichia coli K-12
4 reactions and 6 genes.
The model file names no subsystems; reactions are grouped by the subsystem or pathway that their identifiers have in BiGG, VMH, KEGG or MetaCyc, so a group may be only a fragment of its pathway.

1. R29CE564, EC 1.1.1.299, 1.1.1.37
   H(+) + NADH + oxaloacetate <-> NAD(+) + (S)-malate  (cytoplasm)
   Genes: MDH_ECOLI
   Rhea 21432, 21433; KEGG R00342; MetaNetX MNXR101439

2. R435A649E, EC 5.4.2.11, 5.4.2.12
   3-phospho-D-glycerate <-> 2-phospho-D-glycerate  (cytoplasm)
   Genes: GPMA_ECOLI or GPMB_ECOLI or GPMI_ECOLI
   Rhea 15901, 15902; KEGG R01518; MetaNetX MNXR102547

3. RD3DAA704, EC 4.2.1.11
   2-phospho-D-glycerate <-> H2O + phosphoenolpyruvate  (cytoplasm)
   Genes: ENO_ECOLI
   Rhea 10164, 10165; KEGG R00658; MetaNetX MNXR97932

4. RE5F8030E, EC 2.7.1.165, 2.7.1.31
   D-glycerate + ATP -> H(+) + 2-phospho-D-glycerate + ADP  (cytoplasm)
   Genes: GLXK1_ECOLI
   Rhea 27377, 27378; KEGG R08572; MetaNetX MNXR100329